One subsystem of KBase model GCF_000014865.1, a genome-scale metabolic model of Magnetococcus marinus MC-1: 7 reactions and 11 genes.
The model file names no subsystems; reactions are grouped by the subsystem or pathway that their identifiers have in BiGG, VMH, KEGG or MetaCyc, so a group may be only a fragment of its pathway.

reaction | equation | compartment | EC | gene rule | PMID
6-Phospho-D-glucono-1,5-lactone lactonohydrolase | H2O + 6-phospho-D-glucono-1-5-lactone → H+ + 6-Phospho-D-gluconate | cytosol | 3.1.1.31 | MMC1_RS19050 and MMC1_RS08085 | -
2-Deoxy-D-ribose 1-phosphate 1,5-phosphomutase | deoxyribose-1-phosphate ⇌ deoxyribose-5-phosphate | cytosol | 5.4.2.7 | MMC1_RS12515 | -
Sedoheptulose-7-phosphate:D-glyceraldehyde-3-phosphate glycolaldehyde transferase | Glyceraldehyde3-phosphate + Sedoheptulose7-phosphate ⇌ ribose-5-phosphate + D-Xylulose5-phosphate | cytosol | 2.2.1.1 | MMC1_RS17820 or (MMC1_RS05415 and MMC1_RS03155) or (MMC1_RS03160 and MMC1_RS05420) | -
D-ribose-5-phosphate aldose-ketose-isomerase | ribose-5-phosphate ⇌ D-Ribulose5-phosphate | cytosol | 5.3.1.6 | MMC1_RS00875 | -
D-Ribulose-5-phosphate 3-epimerase | D-Ribulose5-phosphate ⇌ D-Xylulose5-phosphate | cytosol | 5.1.3.1 | MMC1_RS18755 | -
ATP:D-ribose-5-phosphate diphosphotransferase | ATP + ribose-5-phosphate ⇌ AMP + H+ + PRPP | cytosol | 2.7.6.1 | MMC1_RS04185 | -
D-Ribose 1,5-phosphomutase | Ribose 1-phosphate ⇌ ribose-5-phosphate | cytosol | 5.4.2.2, 5.4.2.7 | MMC1_RS12515 | -

Genes: MMC1_RS00875, MMC1_RS18755, MMC1_RS19050, MMC1_RS08085, MMC1_RS12515, MMC1_RS04185, MMC1_RS17820, MMC1_RS05415, MMC1_RS03155, MMC1_RS03160, MMC1_RS05420

Subsystem: Pentose phosphate pathway